AGORA2 Escherichia coli O104 H4 str 11 4632 C4: Fatty acid synthesis
Organism: Escherichia coli O104 H4 str 11 4632 C4
132 reactions and 11 genes.

reaction | equation | compartment | EC | gene rule | PMID
EAR10M11x: 10-methyl-trans-undec-2-enoyl-ACPNAD+ oxidoreductase (A-specific) | 10-methyl-trans-undec-2-enoyl-ACP + H+ + NADH → 10-methyl-undecanoyl-ACP + NAD+ | cytosol | 1.3.1.9 | EUNG_RS18780 | -
3OAS10M11: 10-methyl-undecanoyl-ACPmalonyl-[acyl-carrier-protein] C-acyltransferase (decarboxylating) | 10-methyl-undecanoyl-ACP + H+ + Malonyl-[acyl-carrier protein] → 12-methyl-3-oxo-tridecanoyl-ACP + acyl carrier protein + CO2 | cytosol | 2.3.1.41 | EUNG_RS19915 and EUNG_RS19895 | -
3OAR12M13: 12-methyl-3-oxo-tridecanoyl-ACPNADP+ oxidoreductase | 12-methyl-3-oxo-tridecanoyl-ACP + H+ + NADPH ⇌ 12-methyl-3-hydroxy-tridecanoyl-ACP + NADP+ | cytosol | 1.1.1.100 | EUNG_RS19905 | -
FAS140ACPrev: Fatty-acyl-ACP synthase (n-C14:0ACP), reversed | acyl carrier protein + CO2 + H2O + Myristoyl-ACP (n-C14:0ACP) + 2 NADP+ → Dodecanoyl-ACP (n-C12:0ACP) + 3 H+ + Malonyl-[acyl-carrier protein] + 2 NADPH | cytosol | - | - | -
3OAS140: 3-oxoacyl-[acyl-carrier-protein] synthase (n-C14:0) | Dodecanoyl-ACP (n-C12:0ACP) + H+ + Malonyl-[acyl-carrier protein] → 3-Oxotetradecanoyl-[acyl-carrier protein] + acyl carrier protein + CO2 | cytosol | 2.3.1.41 | (EUNG_RS19895 and EUNG_RS19915) or EUNG_RS13010 | -
3OAR140: 3-oxoacyl-[acyl-carrier-protein] reductase (n-C14:0) | 3-Oxotetradecanoyl-[acyl-carrier protein] + H+ + NADPH ⇌ (R)-3-Hydroxytetradecanoyl-[acyl-carrier protein] + NADP+ | cytosol | 1.1.1.100 | EUNG_RS19905 | -
3HAD140: 3-hydroxyacyl-[acyl-carrier-protein] dehydratase (n-C14:0) | (R)-3-Hydroxytetradecanoyl-[acyl-carrier protein] → H2O + trans-Tetradec-2-enoyl-[acyl-carrier protein] | cytosol | 4.2.1.59 | - | -
EAR140x: enoyl-[acyl-carrier-protein] reductase (NADH) (n-C14:0) | H+ + NADH + trans-Tetradec-2-enoyl-[acyl-carrier protein] → Myristoyl-ACP (n-C14:0ACP) + NAD+ | cytosol | 1.3.1.9 | EUNG_RS18780 | -
3OAS160: 3-oxoacyl-[acyl-carrier-protein] synthase (n-C16:0) | H+ + Malonyl-[acyl-carrier protein] + Myristoyl-ACP (n-C14:0ACP) → 3-Oxohexadecanoyl-[acyl-carrier protein] + acyl carrier protein + CO2 | cytosol | 2.3.1.41 | (EUNG_RS19895 and EUNG_RS19915) or EUNG_RS13010 | -
3OAR160: 3-oxoacyl-[acyl-carrier-protein] reductase (n-C16:0) | 3-Oxohexadecanoyl-[acyl-carrier protein] + H+ + NADPH ⇌ R-3-hydroxypalmitoyl-[acyl-carrier protein] + NADP+ | cytosol | 1.1.1.100 | EUNG_RS19905 | -
3HAD160: 3-hydroxyacyl-[acyl-carrier-protein] dehydratase (n-C16:0) | R-3-hydroxypalmitoyl-[acyl-carrier protein] → H2O + trans-Hexadec-2-enoyl-[acyl-carrier protein] | cytosol | 4.2.1.59 | - | -
EAR160x: enoyl-[acyl-carrier-protein] reductase (NADH) (n-C16:0) | H+ + NADH + trans-Hexadec-2-enoyl-[acyl-carrier protein] → NAD+ + Palmitoyl-ACP (n-C16:0ACP) | cytosol | 1.3.1.9 | EUNG_RS18780 | -
3OAS180: 3-oxoacyl-[acyl-carrier-protein] synthase (n-C18:0) | H+ + Malonyl-[acyl-carrier protein] + Palmitoyl-ACP (n-C16:0ACP) → 3-Oxooctadecanoyl-[acyl-carrier protein] + acyl carrier protein + CO2 | cytosol | 2.3.1.41 | EUNG_RS19915 and EUNG_RS19895 | -
3OAR180: 3-oxoacyl-[acyl-carrier-protein] reductase (n-C18:0) | 3-Oxooctadecanoyl-[acyl-carrier protein] + H+ + NADPH ⇌ (R)-3-Hydroxyoctadecanoyl-[acyl-carrier protein] + NADP+ | cytosol | 1.1.1.100 | EUNG_RS19905 | -
3HAD180: 3-hydroxyacyl-[acyl-carrier-protein] dehydratase (n-C18:0) | (R)-3-Hydroxyoctadecanoyl-[acyl-carrier protein] → H2O + trans-octadec-2-enoyl-[acyl-carrier protein] | cytosol | 4.2.1.59 | - | -
EAR180x: enoyl-[acyl-carrier-protein] reductase (NADH) (n-C18:0) | H+ + NADH + trans-octadec-2-enoyl-[acyl-carrier protein] → NAD+ + Octadecanoyl-ACP (n-C18:0ACP) | cytosol | 1.3.1.9 | EUNG_RS18780 | -
3OAS100: 3-oxoacyl-[acyl-carrier-protein] synthase (n-C10:0) | H+ + Malonyl-[acyl-carrier protein] + Octanoyl-ACP (n-C8:0ACP) → 3-Oxodecanoyl-[acyl-carrier protein] + acyl carrier protein + CO2 | cytosol | 2.3.1.41 | (EUNG_RS19915 and EUNG_RS19895) or EUNG_RS13010 | -
3OAR100: 3-oxoacyl-[acyl-carrier-protein] reductase (n-C10:0) | 3-Oxodecanoyl-[acyl-carrier protein] + H+ + NADPH ⇌ (R)-3-Hydroxydecanoyl-[acyl-carrier protein] + NADP+ | cytosol | 1.1.1.100 | EUNG_RS19905 | -
3HAD100: 3-hydroxyacyl-[acyl-carrier-protein] dehydratase (n-C10:0) | (R)-3-Hydroxydecanoyl-[acyl-carrier protein] → H2O + trans-Dec-2-enoyl-[acyl-carrier protein] | cytosol | 4.2.1.59 | - | -
EAR100x: enoyl-[acyl-carrier-protein] reductase (NADH) (n-C10:0) | H+ + NADH + trans-Dec-2-enoyl-[acyl-carrier protein] → Decanoyl-ACP (n-C10:0ACP) + NAD+ | cytosol | 1.3.1.9 | EUNG_RS18780 | -
3OAS120: 3-oxoacyl-[acyl-carrier-protein] synthase (n-C12:0) | Decanoyl-ACP (n-C10:0ACP) + H+ + Malonyl-[acyl-carrier protein] → 3-Oxododecanoyl-[acyl-carrier protein] + acyl carrier protein + CO2 | cytosol | 2.3.1.41 | (EUNG_RS19895 and EUNG_RS19915) or EUNG_RS13010 | -
3OAR120: 3-oxoacyl-[acyl-carrier-protein] reductase (n-C12:0) | 3-Oxododecanoyl-[acyl-carrier protein] + H+ + NADPH ⇌ (R)-3-Hydroxydodecanoyl-[acyl-carrier protein] + NADP+ | cytosol | 1.1.1.100 | EUNG_RS19905 | -
3HAD120: 3-hydroxyacyl-[acyl-carrier-protein] dehydratase (n-C12:0) | (R)-3-Hydroxydodecanoyl-[acyl-carrier protein] → H2O + trans-Dodec-2-enoyl-[acyl-carrier protein] | cytosol | 4.2.1.59 | - | -
EAR120x: enoyl-[acyl-carrier-protein] reductase (NADH) (n-C12:0) | H+ + NADH + trans-Dodec-2-enoyl-[acyl-carrier protein] → Dodecanoyl-ACP (n-C12:0ACP) + NAD+ | cytosol | 1.3.1.9 | EUNG_RS18780 | -
3OAS10M12: 10-methyl-dodecanoyl-ACPmalonyl-[acyl-carrier-protein] C-acyltransferase (decarboxylating) | 10-methyl-dodecanoyl-ACP + H+ + Malonyl-[acyl-carrier protein] → 12-methyl-3-oxo-tetra-decanoyl-ACP + acyl carrier protein + CO2 | cytosol | 2.3.1.41 | EUNG_RS19895 and EUNG_RS19915 | -
3OAR12M14: 12-methyl-3-oxo-tetra-decanoyl-ACPNADP+ oxidoreductase | 12-methyl-3-oxo-tetra-decanoyl-ACP + H+ + NADPH ⇌ 12-methyl-3-hydroxy-tetra-decanoyl-ACP + NADP+ | cytosol | 1.1.1.100 | EUNG_RS19905 | -
3HAD12M14: 12-methyl-3-hydroxy-tetra-decanoyl-ACP hydro-lyase | 12-methyl-3-hydroxy-tetra-decanoyl-ACP → 12-methyl-trans-tetra-dec-2-enoyl-ACP + H2O | cytosol | 4.2.1.59 | - | -
EAR12M14x: 12-methyl-trans-tetra-dec-2-enoyl-ACPNAD+ oxidoreductase (A-specific) | 12-methyl-trans-tetra-dec-2-enoyl-ACP + H+ + NADH → 12-methyl-tetra-decanoyl-ACP + NAD+ | cytosol | 1.3.1.9 | EUNG_RS18780 | -
3OAS12M14: 12-methyl-tetra-decanoyl-ACPmalonyl-[acyl-carrier-protein] C-acyltransferase (decarboxylating) | 12-methyl-tetra-decanoyl-ACP + H+ + Malonyl-[acyl-carrier protein] → 14-methyl-3-oxo-hexa-decanoyl-ACP + acyl carrier protein + CO2 | cytosol | 2.3.1.41 | EUNG_RS19915 and EUNG_RS19895 | -
3OAR14M16: 14-methyl-3-oxo-hexa-decanoyl-ACPNADP+ oxidoreductase | 14-methyl-3-oxo-hexa-decanoyl-ACP + H+ + NADPH ⇌ 14-methyl-3-hydroxy-hexa-decanoyl-ACP + NADP+ | cytosol | 1.1.1.100 | EUNG_RS19905 | -
3HAD14M16: 14-methyl-3-hydroxy-hexa-decanoyl-ACP hydro-lyase | 14-methyl-3-hydroxy-hexa-decanoyl-ACP → 14-methyl-trans-hexa-dec-2-enoyl-ACP + H2O | cytosol | 4.2.1.59 | - | -
EAR14M16x: 14-methyl-trans-hexa-dec-2-enoyl-ACPNAD+ oxidoreductase (A-specific) | 14-methyl-trans-hexa-dec-2-enoyl-ACP + H+ + NADH → 14-methyl-hexa-decanoyl-ACP + NAD+ | cytosol | 1.3.1.9 | EUNG_RS18780 | -
3OAS11M12: 11-methyl-dodecanoyl-ACPmalonyl-[acyl-carrier-protein] C-acyltransferase (decarboxylating) | 11-methyl-dodecanoyl-ACP + H+ + Malonyl-[acyl-carrier protein] → 13-methyl-3-oxo-tetra-decanoyl-ACP + acyl carrier protein + CO2 | cytosol | 2.3.1.41 | EUNG_RS19915 and EUNG_RS19895 | -
3OAR13M14: 13-methyl-3-oxo-tetra-decanoyl-ACPNADP+ oxidoreductase | 13-methyl-3-oxo-tetra-decanoyl-ACP + H+ + NADPH ⇌ 13-methyl-3-hydroxy-tetra-decanoyl-ACP + NADP+ | cytosol | 1.1.1.100 | EUNG_RS19905 | -
3HAD13M14: 13-methyl-3-hydroxy-tetra-decanoyl-ACP hydro-lyase | 13-methyl-3-hydroxy-tetra-decanoyl-ACP → 13-methyl-trans-tetra-dec-2-enoyl-ACP + H2O | cytosol | 4.2.1.59 | - | -
EAR13M14x: 13-methyl-trans-tetra-dec-2-enoyl-ACPNAD+ oxidoreductase (A-specific) | 13-methyl-trans-tetra-dec-2-enoyl-ACP + H+ + NADH → 13-methyl-tetra-decanoyl-ACP + NAD+ | cytosol | 1.3.1.9 | EUNG_RS18780 | -
3OAS13M14: 13-methyl-tetra-decanoyl-ACPmalonyl-[acyl-carrier-protein] C-acyltransferase (decarboxylating) | 13-methyl-tetra-decanoyl-ACP + H+ + Malonyl-[acyl-carrier protein] → 15-methyl-3-oxo-hexa-decanoyl-ACP + acyl carrier protein + CO2 | cytosol | 2.3.1.41 | EUNG_RS19915 and EUNG_RS19895 | -
3OAR15M16: 15-methyl-3-oxo-hexa-decanoyl-ACPNADP+ oxidoreductase | 15-methyl-3-oxo-hexa-decanoyl-ACP + H+ + NADPH ⇌ 15-methyl-3-hydroxy-hexa-decanoyl-ACP + NADP+ | cytosol | 1.1.1.100 | EUNG_RS19905 | -
3HAD15M16: 15-methyl-3-hydroxy-hexa-decanoyl-ACP hydro-lyase | 15-methyl-3-hydroxy-hexa-decanoyl-ACP → 15-methyl-trans-hexa-dec-2-enoyl-ACP + H2O | cytosol | 4.2.1.59 | - | -
EAR15M16x: 15-methyl-trans-hexa-dec-2-enoyl-ACPNAD+ oxidoreductase (A-specific) | 15-methyl-trans-hexa-dec-2-enoyl-ACP + H+ + NADH → 15-methyl-hexa-decanoyl-ACP + NAD+ | cytosol | 1.3.1.9 | EUNG_RS18780 | -
3OAS12M13: 12-methyl-tridecanoyl-ACPmalonyl-[acyl-carrier-protein] C-acyltransferase (decarboxylating) | 12-methyl-tridecanoyl-ACP + H+ + Malonyl-[acyl-carrier protein] → 14-methyl-3-oxo-pentadecanoyl-ACP + acyl carrier protein + CO2 | cytosol | 2.3.1.41 | EUNG_RS19895 and EUNG_RS19915 | -
3OAR14M15: 14-methyl-3-oxo-pentadecanoyl-ACPNADP+ oxidoreductase | 14-methyl-3-oxo-pentadecanoyl-ACP + H+ + NADPH ⇌ 14-methyl-3-hydroxy-pentadecanoyl-ACP + NADP+ | cytosol | 1.1.1.100 | EUNG_RS19905 | -
3OAS2M3: 2-methylpropionyl-ACPmalonyl-[acyl-carrier-protein] C-acyltransferase (decarboxylating) | 2-methylpropionyl-ACP,isobutyryl-ACP + H+ + Malonyl-[acyl-carrier protein] → 4-methyl-3-oxo-pentanoyl-ACP + acyl carrier protein + CO2 | cytosol | 2.3.1.41 | EUNG_RS19915 and EUNG_RS19895 | -
3OAR4M5: 4-methyl-3-oxo-pentanoyl-ACPNADP+ oxidoreductase | 4-methyl-3-oxo-pentanoyl-ACP + H+ + NADPH ⇌ 4-methyl-3-hydroxy-pentanoyl-ACP + NADP+ | cytosol | 1.1.1.100 | EUNG_RS19905 | -
3OAS3M4: 3-methylbutanoyl-ACPmalonyl-[acyl-carrier-protein] C-acyltransferase (decarboxylating) | 3-methylbutanoyl-ACP,isovaleryl-ACP + H+ + Malonyl-[acyl-carrier protein] → 5-methyl-3-oxo-hexanoyl-ACP + acyl carrier protein + CO2 | cytosol | 2.3.1.41 | EUNG_RS19895 and EUNG_RS19915 | -
3OAR5M6: 5-methyl-3-oxo-hexanoyl-ACPNADP+ oxidoreductase | 5-methyl-3-oxo-hexanoyl-ACP + H+ + NADPH ⇌ 5-methyl-3-hydroxy-hexanoyl-ACP + NADP+ | cytosol | 1.1.1.100 | EUNG_RS19905 | -
3HAD5M6: 5-methyl-3-hydroxy-hexanoyl-ACP hydro-lyase | 5-methyl-3-hydroxy-hexanoyl-ACP → 5-methyl-trans-hex-2-enoyl-ACP + H2O | cytosol | 4.2.1.59 | - | -
EAR5M6x: 5-methyl-trans-hex-2-enoyl-ACPNAD+ oxidoreductase (A-specific) | 5-methyl-trans-hex-2-enoyl-ACP + H+ + NADH → 5-methyl-hexanoyl-ACP + NAD+ | cytosol | 1.3.1.9 | EUNG_RS18780 | -
3OAS5M6: 5-methyl-hexanoyl-ACPmalonyl-[acyl-carrier-protein] C-acyltransferase (decarboxylating) | 5-methyl-hexanoyl-ACP + H+ + Malonyl-[acyl-carrier protein] → 7-methyl-3-oxo-octanoyl-ACP + acyl carrier protein + CO2 | cytosol | 2.3.1.41 | EUNG_RS19915 and EUNG_RS19895 | -
3OAR7M8: 7-methyl-3-oxo-octanoyl-ACPNADP+ oxidoreductase | 7-methyl-3-oxo-octanoyl-ACP + H+ + NADPH ⇌ 7-methyl-3-hydroxy-octanoyl-ACP + NADP+ | cytosol | 1.1.1.100 | EUNG_RS19905 | -
3HAD7M8: 7-methyl-3-hydroxy-octanoyl-ACP hydro-lyase | 7-methyl-3-hydroxy-octanoyl-ACP → 7-methyl-trans-oct-2-enoyl-ACP + H2O | cytosol | 4.2.1.59 | - | -
EAR7M8x: 7-methyl-trans-oct-2-enoyl-ACPNAD+ oxidoreductase (A-specific) | 7-methyl-trans-oct-2-enoyl-ACP + H+ + NADH → 7-methyl-octanoyl-ACP + NAD+ | cytosol | 1.3.1.9 | EUNG_RS18780 | -
3OAS7M8: 7-methyl-octanoyl-ACPmalonyl-[acyl-carrier-protein] C-acyltransferase (decarboxylating) | 7-methyl-octanoyl-ACP + H+ + Malonyl-[acyl-carrier protein] → 9-methyl-3-oxo-decanoyl-ACP + acyl carrier protein + CO2 | cytosol | 2.3.1.41 | EUNG_RS19895 and EUNG_RS19915 | -
3OAR9M10: 9-methyl-3-oxo-decanoyl-ACPNADP+ oxidoreductase | 9-methyl-3-oxo-decanoyl-ACP + H+ + NADPH ⇌ 9-methyl-3-hydroxy-decanoyl-ACP + NADP+ | cytosol | 1.1.1.100 | EUNG_RS19905 | -
3HAD9M10: 9-methyl-3-hydroxy-decanoyl-ACP hydro-lyase | 9-methyl-3-hydroxy-decanoyl-ACP → 9-methyl-trans-dec-2-enoyl-ACP + H2O | cytosol | 4.2.1.59 | - | -
EAR9M10x: 9-methyl-trans-dec-2-enoyl-ACPNAD+ oxidoreductase (A-specific) | 9-methyl-trans-dec-2-enoyl-ACP + H+ + NADH → 9-methyl-decanoyl-ACP + NAD+ | cytosol | 1.3.1.9 | EUNG_RS18780 | -
3OAS9M10: 9-methyl-decanoyl-ACPmalonyl-[acyl-carrier-protein] C-acyltransferase (decarboxylating) | 9-methyl-decanoyl-ACP + H+ + Malonyl-[acyl-carrier protein] → 11-methyl-3-oxo-dodecanoyl-ACP + acyl carrier protein + CO2 | cytosol | 2.3.1.41 | EUNG_RS19895 and EUNG_RS19915 | -
3OAR11M12: 11-methyl-3-oxo-dodecanoyl-ACPNADP+ oxidoreductase | 11-methyl-3-oxo-dodecanoyl-ACP + H+ + NADPH ⇌ 11-methyl-3-hydroxy-dodecanoyl-ACP + NADP+ | cytosol | 1.1.1.100 | EUNG_RS19905 | -
3HAD11M12: 11-methyl-3-hydroxy-dodecanoyl-ACP hydro-lyase | 11-methyl-3-hydroxy-dodecanoyl-ACP → 11-methyl-trans-dodec-2-enoyl-ACP + H2O | cytosol | 4.2.1.59 | - | -
EAR11M12x: 11-methyl-trans-dodec-2-enoyl-ACPNAD+ oxidoreductase (A-specific) | 11-methyl-trans-dodec-2-enoyl-ACP + H+ + NADH → 11-methyl-dodecanoyl-ACP + NAD+ | cytosol | 1.3.1.9 | EUNG_RS18780 | -
3OAS4M3O6: 4-methyl-3-oxo-hexanoyl-ACPmalonyl-[acyl-carrier-protein] C-acyltransferase (decarboxylating) | 2-methylbutanoyl-ACP,2-methylbutyryl-ACP + H+ + Malonyl-[acyl-carrier protein] → 4-methyl-3-oxo-hexanoyl-ACP + acyl carrier protein + CO2 | cytosol | 2.3.1.41 | EUNG_RS19895 and EUNG_RS19915 | -
3OAR4M6: 4-methyl-3-oxo-hexanoyl-ACPNADP+ oxidoreductase | 4-methyl-3-oxo-hexanoyl-ACP + H+ + NADPH ⇌ 4-methyl-3-hydroxy-hexanoyl-ACP + NADP+ | cytosol | 1.1.1.100 | EUNG_RS19905 | -
3HAD4M6: 4-methyl-3-hydroxy-hexanoyl-ACP hydro-lyase | 4-methyl-3-hydroxy-hexanoyl-ACP → 4-methyl-trans-hex-2-enoyl-ACP + H2O | cytosol | 4.2.1.59 | - | -
EAR4M6x: 4-methyl-trans-hex-2-enoyl-ACPNAD+ oxidoreductase (A-specific) | 4-methyl-trans-hex-2-enoyl-ACP + H+ + NADH → 4-methyl-hexanoyl-ACP + NAD+ | cytosol | 1.3.1.9 | EUNG_RS18780 | -
3OAS4M6: 4-methyl-hexanoyl-ACPmalonyl-[acyl-carrier-protein] C-acyltransferase (decarboxylating) | 4-methyl-hexanoyl-ACP + H+ + Malonyl-[acyl-carrier protein] → 6-methyl-3-oxo-octanoyl-ACP + acyl carrier protein + CO2 | cytosol | 2.3.1.41 | EUNG_RS19895 and EUNG_RS19915 | -
3OAR6M8: 6-methyl-3-oxo-octanoyl-ACPNADP+ oxidoreductase | 6-methyl-3-oxo-octanoyl-ACP + H+ + NADPH ⇌ 6-methyl-3-hydroxy-octanoyl-ACP + NADP+ | cytosol | 1.1.1.100 | EUNG_RS19905 | -
3HAD6M8: 6-methyl-3-hydroxy-octanoyl-ACP hydro-lyase | 6-methyl-3-hydroxy-octanoyl-ACP → 6-methyl-trans-oct-2-enoyl-ACP + H2O | cytosol | 4.2.1.59 | - | -
EAR6M8x: 6-methyl-trans-oct-2-enoyl-ACPNAD+ oxidoreductase (A-specific) | 6-methyl-trans-oct-2-enoyl-ACP + H+ + NADH → 6-methyl-octanoyl-ACP + NAD+ | cytosol | 1.3.1.9 | EUNG_RS18780 | -
3OAS6M8: 6-methyl-octanoyl-ACPmalonyl-[acyl-carrier-protein] C-acyltransferase (decarboxylating) | 6-methyl-octanoyl-ACP + H+ + Malonyl-[acyl-carrier protein] → 8-methyl-3-oxo-decanoyl-ACP + acyl carrier protein + CO2 | cytosol | 2.3.1.41 | EUNG_RS19895 and EUNG_RS19915 | -
3OAR8M10: 8-methyl-3-oxo-decanoyl-ACPNADP+ oxidoreductase | 8-methyl-3-oxo-decanoyl-ACP + H+ + NADPH ⇌ 8-methyl-3-hydroxy-decanoyl-ACP + NADP+ | cytosol | 1.1.1.100 | EUNG_RS19905 | -
3HAD8M10: 8-methyl-3-hydroxy-decanoyl-ACP hydro-lyase | 8-methyl-3-hydroxy-decanoyl-ACP → 8-methyl-trans-dec-2-enoyl-ACP + H2O | cytosol | 4.2.1.59 | - | -
EAR8M10x: 8-methyl-trans-dec-2-enoyl-ACPNAD+ oxidoreductase (A-specific) | 8-methyl-trans-dec-2-enoyl-ACP + H+ + NADH → 8-methyl-decanoyl-ACP + NAD+ | cytosol | 1.3.1.9 | EUNG_RS18780 | -
3OAS8M10: 8-methyl-decanoyl-ACPmalonyl-[acyl-carrier-protein] C-acyltransferase (decarboxylating) | 8-methyl-decanoyl-ACP + H+ + Malonyl-[acyl-carrier protein] → 10-methyl-3-oxo-dodecanoyl-ACP + acyl carrier protein + CO2 | cytosol | 2.3.1.41 | EUNG_RS19915 and EUNG_RS19895 | -
3OAR10M12: 10-methyl-3-oxo-dodecanoyl-ACPNADP+ oxidoreductase | 10-methyl-3-oxo-dodecanoyl-ACP + H+ + NADPH ⇌ 10-methyl-3-hydroxy-dodecanoyl-ACP + NADP+ | cytosol | 1.1.1.100 | EUNG_RS19905 | -
3HAD10M12: 10-methyl-3-hydroxy-dodecanoyl-ACP hydro-lyase | 10-methyl-3-hydroxy-dodecanoyl-ACP → 10-methyl-trans-dodec-2-enoyl-ACP + H2O | cytosol | 4.2.1.59 | - | -
EAR10M12x: 10-methyl-trans-dodec-2-enoyl-ACPNAD+ oxidoreductase (A-specific) | 10-methyl-trans-dodec-2-enoyl-ACP + H+ + NADH → 10-methyl-dodecanoyl-ACP + NAD+ | cytosol | 1.3.1.9 | EUNG_RS18780 | -
3OAS4M5: 4-methyl-pentanoyl-ACPmalonyl-[acyl-carrier-protein] C-acyltransferase (decarboxylating) | 4-methyl-pentanoyl-ACP + H+ + Malonyl-[acyl-carrier protein] → 6-methyl-3-oxo-heptanoyl-ACP + acyl carrier protein + CO2 | cytosol | 2.3.1.41 | EUNG_RS19915 and EUNG_RS19895 | -
3OAR6M7: 6-methyl-3-oxo-heptanoyl-ACPNADP+ oxidoreductase | 6-methyl-3-oxo-heptanoyl-ACP + H+ + NADPH ⇌ 6-methyl-3-hydroxy-heptanoyl-ACP + NADP+ | cytosol | 1.1.1.100 | EUNG_RS19905 | -
3OAS60: 3-oxoacyl-[acyl-carrier-protein] synthase (n-C6:0) | Butyryl-ACP (n-C4:0ACP) + H+ + Malonyl-[acyl-carrier protein] → 3-Oxohexanoyl-[acyl-carrier protein] + acyl carrier protein + CO2 | cytosol | 2.3.1.41 | (EUNG_RS19895 and EUNG_RS19915) or EUNG_RS13010 | -
3OAR60: 3-oxoacyl-[acyl-carrier-protein] reductase (n-C6:0) | 3-Oxohexanoyl-[acyl-carrier protein] + H+ + NADPH ⇌ (R)-3-Hydroxyhexanoyl-[acyl-carrier protein] + NADP+ | cytosol | 1.1.1.100 | EUNG_RS19905 | -
3HAD60: 3-hydroxyacyl-[acyl-carrier-protein] dehydratase (n-C6:0) | (R)-3-Hydroxyhexanoyl-[acyl-carrier protein] → H2O + trans-Hex-2-enoyl-[acyl-carrier protein] | cytosol | 4.2.1.59 | - | -
EAR60x: enoyl-[acyl-carrier-protein] reductase (NADH) (n-C6:0) | H+ + NADH + trans-Hex-2-enoyl-[acyl-carrier protein] → Hexanoyl-ACP (n-C6:0ACP) + NAD+ | cytosol | 1.3.1.9 | EUNG_RS18780 | -
3OAS80: 3-oxoacyl-[acyl-carrier-protein] synthase (n-C8:0) | H+ + Hexanoyl-ACP (n-C6:0ACP) + Malonyl-[acyl-carrier protein] → 3-Oxooctanoyl-[acyl-carrier protein] + acyl carrier protein + CO2 | cytosol | 2.3.1.41 | (EUNG_RS19915 and EUNG_RS19895) or EUNG_RS13010 | -
3OAR80: 3-oxoacyl-[acyl-carrier-protein] reductase (n-C8:0) | 3-Oxooctanoyl-[acyl-carrier protein] + H+ + NADPH ⇌ (R)-3-Hydroxyoctanoyl-[acyl-carrier protein] + NADP+ | cytosol | 1.1.1.100 | EUNG_RS19905 | -
3HAD80: 3-hydroxyacyl-[acyl-carrier-protein] dehydratase (n-C8:0) | (R)-3-Hydroxyoctanoyl-[acyl-carrier protein] → H2O + trans-Oct-2-enoyl-[acyl-carrier protein] | cytosol | 4.2.1.59 | - | -
EAR80x: enoyl-[acyl-carrier-protein] reductase (NADH) (n-C8:0) | H+ + NADH + trans-Oct-2-enoyl-[acyl-carrier protein] → NAD+ + Octanoyl-ACP (n-C8:0ACP) | cytosol | 1.3.1.9 | EUNG_RS18780 | -
3OAS6M7: 6-methyl-heptanoyl-ACPmalonyl-[acyl-carrier-protein] C-acyltransferase (decarboxylating) | 6-methyl-heptanoyl-ACP + H+ + Malonyl-[acyl-carrier protein] → 8-methyl-3-oxo-nonanoyl-ACP + acyl carrier protein + CO2 | cytosol | 2.3.1.41 | EUNG_RS19895 and EUNG_RS19915 | -
3OAR8M9: 8-methyl-3-oxo-nonanoyl-ACPNADP+ oxidoreductase | 8-methyl-3-oxo-nonanoyl-ACP + H+ + NADPH ⇌ 8-methyl-3-hydroxy-nonanoyl-ACP + NADP+ | cytosol | 1.1.1.100 | EUNG_RS19905 | -
3OAS8M9: 8-methyl-nonanoyl-ACPmalonyl-[acyl-carrier-protein] C-acyltransferase (decarboxylating) | 8-methyl-nonanoyl-ACP + H+ + Malonyl-[acyl-carrier protein] → 10-methyl-3-oxo-undecanoyl-ACP + acyl carrier protein + CO2 | cytosol | 2.3.1.41 | EUNG_RS19895 and EUNG_RS19915 | -
3OAR10M11: 10-methyl-3-oxo-undecanoyl-ACPNADP+ oxidoreductase | 10-methyl-3-oxo-undecanoyl-ACP + H+ + NADPH ⇌ 10-methyl-3-hydroxy-undecanoyl-ACP + NADP+ | cytosol | 1.1.1.100 | EUNG_RS19905 | -
KAS14: beta-ketoacyl-ACP synthase | Acetyl-ACP + H+ + Malonyl-[acyl-carrier protein] → acyl carrier protein + Acetoacetyl-ACP + CO2 | cytosol | 2.3.1.41 | (EUNG_RS19895 and EUNG_RS19915) or EUNG_RS13010 | -
3OAR40: 3-oxoacyl-[acyl-carrier-protein] reductase (n-C4:0) | Acetoacetyl-ACP + H+ + NADPH ⇌ (3R)-3-Hydroxyacyl-[acyl-carrier protein] + NADP+ | cytosol | 1.1.1.100 | EUNG_RS19905 | -
3HAD40: 3-hydroxyacyl-[acyl-carrier-protein] dehydratase (n-C4:0) | (3R)-3-Hydroxyacyl-[acyl-carrier protein] → But-2-enoyl-[acyl-carrier protein] + H2O | cytosol | 4.2.1.59 | - | -
EAR40x: enoyl-[acyl-carrier-protein] reductase (NADH) (n-C4:0) | But-2-enoyl-[acyl-carrier protein] + H+ + NADH → Butyryl-ACP (n-C4:0ACP) + NAD+ | cytosol | 1.3.1.9 | EUNG_RS18780 | -
EAR12M13x: 12-methyl-trans-tridec-2-enoyl-ACPNAD+ oxidoreductase (A-specific) | 12-methyl-trans-tridec-2-enoyl-ACP + H+ + NADH → 12-methyl-tridecanoyl-ACP + NAD+ | cytosol | 1.3.1.9 | EUNG_RS18780 | -
EAR14M15x: 14-methyl-trans-pentadec-2-enoyl-ACPNAD+ oxidoreductase (A-specific) | 14-methyl-trans-pentadec-2-enoyl-ACP + H+ + NADH → 14-methyl-pentadecanoyl-ACP + NAD+ | cytosol | 1.3.1.9 | EUNG_RS18780 | -
EAR4M5x: 4-methyl-trans-pent-2-enoyl-ACPNAD+ oxidoreductase (A-specific) | 4-methyl-trans-pent-2-enoyl-ACP + H+ + NADH → 4-methyl-pentanoyl-ACP + NAD+ | cytosol | 1.3.1.9 | EUNG_RS18780 | -
EAR6M7x: 6-methyl-trans-hept-2-enoyl-ACPNAD+ oxidoreductase (A-specific) | 6-methyl-trans-hept-2-enoyl-ACP + H+ + NADH → 6-methyl-heptanoyl-ACP + NAD+ | cytosol | 1.3.1.9 | EUNG_RS18780 | -
EAR8M9x: 8-methyl-trans-non-2-enoyl-ACPNAD+ oxidoreductase (A-specific) | 8-methyl-trans-non-2-enoyl-ACP + H+ + NADH → 8-methyl-nonanoyl-ACP + NAD+ | cytosol | 1.3.1.9 | EUNG_RS18780 | -
ECOAH12: 3-hydroxyacyl-CoA dehydratase (3-hydroxyisobutyryl-CoA) | 2-Methylprop-2-enoyl-CoA + H2O → (S)-3-Hydroxyisobutyryl-CoA | cytosol | 4.2.1.17 | EUNG_RS12920 or EUNG_RS04700 | -
ECOAH9: 2-Methylprop-2-enoyl-CoA (2-Methylbut-2-enoyl-CoA) | 2-methylcrotonoyl-CoA(4-) + H2O ⇌ (2S,3S)-3-hydroxy-2-methylbutanoyl-CoA(4-) | cytosol | 4.2.1.17 | EUNG_RS12920 or EUNG_RS04700 | -
HACD9: 3-hydroxyacyl-CoA dehydrogenase (2-Methylacetoacetyl-CoA) | (2S,3S)-3-hydroxy-2-methylbutanoyl-CoA(4-) + NAD+ ⇌ 2-methylacetoacetyl-CoA(4-) + H+ + NADH | cytosol | 1.1.1.35 | ((EUNG_RS12920 or EUNG_RS04700) and unknown gene) or (EUNG_RS12920 or EUNG_RS04700) | -
FACOAL140i: Fatty-Acid- Coenzyme A Ligase (Tetradecanoate) | ATP + CoA + tetradecanoate (n-C14:0) → AMP + Diphosphate + Tetradecanoyl-CoA (n-C14:0CoA) | cytosol | 6.2.1.3 | WP_001295492.1 or EUNG_RS15885 | -
FACOAL160i: C160 Fatty Acid Activation | ATP + CoA + Hexadecanoate (n-C16:0) → AMP + Palmitoyl-CoA (n-C16:0CoA) + Diphosphate | cytosol | 6.2.1.3 | EUNG_RS15885 or WP_001295492.1 | -
FACOAL161: Fatty-Acid- Coenzyme A Ligase (Hexadecenoate) | ATP + CoA + Hexadecenoate (n-C16:1) ⇌ AMP + Hexadecenoyl-CoA (n-C16:1CoA) + Diphosphate | cytosol | - | WP_001295492.1 or EUNG_RS15885 | -
FACOAL180i: C180 Fatty Acid Activation | ATP + CoA + octadecanoate (n-C18:0) → AMP + Diphosphate + Stearoyl-CoA (n-C18:0CoA) | cytosol | 6.2.1.3 | WP_001295492.1 or EUNG_RS15885 | -
FACOAL181i: C181 Fatty Acid Activation | ATP + CoA + octadecenoate (n-C18:1) → AMP + Octadecenoyl-CoA (n-C18:1CoA) + Diphosphate | cytosol | 6.2.1.3 | WP_001295492.1 or EUNG_RS15885 | -
FACOALAI15: fatty-acid--CoA ligase (ANTEISO15) | ATP + CoA + Fatty acid (Anteiso-C15:0) ⇌ fa4coa,Anteiso-C15:0 CoA Anteisopentadecanoyl-CoA + AMP + Diphosphate | cytosol | 6.2.1.3 | EUNG_RS15885 or WP_001295492.1 | -
FACOALAI17: fatty-acid--CoA ligase (ANTEISO17) | ATP + CoA + Fatty acid (Anteiso-C17:0) ⇌ fa12coa,Anteiso-C17:0 CoA Anteisoheptadecanoyl-CoA + AMP + Diphosphate | cytosol | 6.2.1.3 | WP_001295492.1 or EUNG_RS15885 | -
FACOALI14: fatty-acid--CoA ligase (ISO14) | ATP + CoA + Fatty acid (Iso-C14:0) ⇌ AMP + fa1coa,Iso-C14:0 CoA Isotetradecanoyl-CoA + Diphosphate | cytosol | 6.2.1.3 | WP_001295492.1 or EUNG_RS15885 | -
FACOALI15: fatty-acid--CoA ligase (ISO15) | ATP + CoA + Fatty acid (Iso-C15:0) ⇌ AMP + fa3coa,Iso-C15:0 CoA Isopentadecanoyl-CoA + Diphosphate | cytosol | 6.2.1.3 | EUNG_RS15885 or WP_001295492.1 | -
FACOALI16: fatty-acid--CoA ligase (ISO16) | ATP + CoA + Fatty acid (iso-C16:0) ⇌ AMP + fa6coa,Iso-C16:0 CoA Isohexadecanoyl-CoA + Diphosphate | cytosol | 6.2.1.3 | EUNG_RS15885 or WP_001295492.1 | -
FACOALI17: fatty-acid--CoA ligase (ISO17) | ATP + CoA + Fatty acid (Iso-C17:0) ⇌ AMP + fa11coa, Iso-C17:0 CoA Isoheptadecanoyl-CoA + Diphosphate | cytosol | 6.2.1.3 | EUNG_RS15885 or WP_001295492.1 | -
HACD1: 3-hydroxyacyl-CoA dehydrogenase (acetoacetyl-CoA) | Acetoacetyl-CoA + H+ + NADH ⇌ (S)-3-hydroxybutanoyl-CoA(4-) + NAD+ | cytosol | 1.1.1.35 | (unknown gene and (EUNG_RS12920 or EUNG_RS04700)) or (EUNG_RS12920 or EUNG_RS04700) | -
ECOAH1: 3-hydroxyacyl-CoA dehydratase (3-hydroxybutanoyl-CoA) | (S)-3-hydroxybutanoyl-CoA(4-) ⇌ crotonoyl-CoA(4-) + H2O | cytosol | 4.2.1.17 | EUNG_RS04700 or EUNG_RS12920 | -
HACD2: 3-hydroxyacyl-CoA dehydrogenase (3-oxohexanoyl-CoA) | 3-Oxohexanoyl-CoA + H+ + NADH ⇌ (S)-3-Hydroxyhexanoyl-CoA + NAD+ | cytosol | 1.1.1.35 | ((EUNG_RS04700 or EUNG_RS12920) and unknown gene) or (EUNG_RS04700 or EUNG_RS12920) | -
HACD3: 3-hydroxyacyl-CoA dehydrogenase (3-oxooctanoyl-CoA) | 3-Oxooctanoyl-CoA + H+ + NADH ⇌ (S)-3-Hydroxyoctanoyl-CoA + NAD+ | cytosol | 1.1.1.35 | ((EUNG_RS12920 or EUNG_RS04700) and unknown gene) or (EUNG_RS12920 or EUNG_RS04700) | -
ECOAH3: 3-hydroxyacyl-CoA dehydratase (3-hydroxyoctanoyl-CoA) | (S)-3-Hydroxyoctanoyl-CoA ⇌ H2O + trans-Oct-2-enoyl-CoA | cytosol | 4.2.1.17 | EUNG_RS04700 or EUNG_RS12920 | -
HACD4: 3-hydroxyacyl-CoA dehydrogenase (3-oxodecanoyl-CoA) | 3-Oxodecanoyl-CoA + H+ + NADH ⇌ (S)-3-Hydroxydecanoyl-CoA + NAD+ | cytosol | 1.1.1.35 | ((EUNG_RS12920 or EUNG_RS04700) and unknown gene) or (EUNG_RS04700 or EUNG_RS12920) | -
ECOAH4: 3-hydroxyacyl-CoA dehydratase (3-hydroxydecanoyl-CoA) | (S)-3-Hydroxydecanoyl-CoA ⇌ trans-Dec-2-enoyl-CoA + H2O | cytosol | 4.2.1.17 | EUNG_RS04700 or EUNG_RS12920 | -
HACD5: 3-hydroxyacyl-CoA dehydrogenase (3-oxododecanoyl-CoA) | 3-Oxododecanoyl-CoA + H+ + NADH ⇌ (S)-3-Hydroxydodecanoyl-CoA + NAD+ | cytosol | 1.1.1.35 | ((EUNG_RS12920 or EUNG_RS04700) and unknown gene) or (EUNG_RS04700 or EUNG_RS12920) | -
ECOAH5: 3-hydroxyacyl-CoA dehydratase (3-hydroxydodecanoyl-CoA) | (S)-3-Hydroxydodecanoyl-CoA ⇌ trans-Dodec-2-enoyl-CoA + H2O | cytosol | 4.2.1.17 | EUNG_RS04700 or EUNG_RS12920 | -
HACD6: 3-hydroxyacyl-CoA dehydrogenase (3-oxotetradecanoyl-CoA) | 3-Oxotetradecanoyl-CoA + H+ + NADH ⇌ (S)-3-Hydroxytetradecanoyl-CoA + NAD+ | cytosol | 1.1.1.35 | (unknown gene and (EUNG_RS04700 or EUNG_RS12920)) or (EUNG_RS12920 or EUNG_RS04700) | -
ECOAH6: 3-hydroxyacyl-CoA dehydratase (3-hydroxytetradecanoyl-CoA) | (S)-3-Hydroxytetradecanoyl-CoA ⇌ H2O + trans-Tetradec-2-enoyl-CoA | cytosol | 4.2.1.17 | EUNG_RS04700 or EUNG_RS12920 | -
HACD7: 3-hydroxyacyl-CoA dehydrogenase (3-oxohexadecanoyl-CoA) | 3-oxopalmitoyl-CoA(4-) + H+ + NADH ⇌ (S)-3-Hydroxyhexadecanoyl-CoA + NAD+ | cytosol | 1.1.1.35 | (unknown gene and (EUNG_RS04700 or EUNG_RS12920)) or (EUNG_RS12920 or EUNG_RS04700) | -
ECOAH7: 3-hydroxyacyl-CoA dehydratase (3-hydroxyhexadecanoyl-CoA) | (S)-3-Hydroxyhexadecanoyl-CoA ⇌ H2O + trans-Hexadec-2-enoyl-CoA | cytosol | 4.2.1.17 | EUNG_RS12920 or EUNG_RS04700 | -
HADPCOADH3: 3-hydroxyadipyl-CoA dehydrogenase (NADH) | (3S)-3-Hydroxyadipyl-CoA + NAD+ → H+ + NADH + 3-Oxoadipyl-CoA | cytosol | 1.1.1.35 | (unknown gene and (EUNG_RS12920 or EUNG_RS04700)) or (EUNG_RS12920 or EUNG_RS04700) | -
RE0578C: Palmitoyl Coenzyme A Hydrolase | docosanoylcoa + H2O ⇌ CoA + Behenic acid + H+ | cytosol | - | EUNG_RS24335 or EUNG_RS13785 | -
RE0579C: Palmitoyl Coenzyme A Hydrolase | H2O + tetracosanoyl-CoA (n-C24:0CoA) ⇌ CoA + H+ + lignocerate | cytosol | 3.1.2.2 | EUNG_RS24335 or EUNG_RS13785 | -
RE3237C: RE3237 | H2O + nervonyl coenzyme A ⇌ CoA + H+ + nervonate | cytosol | - | EUNG_RS13785 or EUNG_RS24335 | -
RE3238C: RE3238 | 11-cis-eicosenoyl-CoA + H2O ⇌ Eicosenoic acid + CoA + H+ | cytosol | - | EUNG_RS13785 or EUNG_RS24335 | -
RE3239C: RE3239 | cis-13-docosenoyl-CoA + H2O ⇌ CoA + docosenoic acid (C22:1) + H+ | cytosol | - | EUNG_RS24335 or EUNG_RS13785 | -